A KEGG organism pathway
Organism: Xanthomonas citri pv. fuscans (Prokaryotes > Bacteria > other Gammaproteobacteria > Xanthomonas)
Derived from the reference map by orthology, which does not show that the pathway is active here.

Reactions:
4-Maleylacetoacetate <=> 4-Fumarylacetoacetate (R03181, EC 5.2.1.2). Catalysed by maleylacetoacetate isomerase: XFF4834R_chr35020.
4-Fumarylacetoacetate => Fumarate + Acetoacetate. Acetoacetate + Fumarate <=> 4-Fumarylacetoacetate + H2O (R01364, EC 3.7.1.2). Catalysed by fumarylacetoacetate (FAA) hydrolase: XFF4834R_chr35030.
Acrylic acid => Propenoyl-CoA. Acetyl-CoA + Acrylic acid <=> Acetate + Propenoyl-CoA (R05509, EC 2.8.3.12). Catalysed by glutaconate CoA-transferase, subunit A: XFF4834R_chr03480; glutaconate CoA-transferase, subunit B: XFF4834R_chr03490.
Acrylamide => Acrylic acid. Acrylic acid + Ammonia <=> Acrylamide + H2O (R05551, EC 3.5.1.4). Catalysed by amidase: XFF4834R_chr10080.
2-Phenylacetamide => Phenylacetic acid. 2-Phenylacetamide + H2O <=> Phenylacetic acid + Ammonia (R02540, EC 3.5.1.4). Catalysed by amidase: XFF4834R_chr10080.

Name of this pathway: Styrene degradation - Xanthomonas citri pv. fuscans
KEGG pathway xfu00643
Class: Metabolism > Xenobiotics biodegradation and metabolism
